Path2Models BMID000000142319: Glycerolipid metabolism
Organism: alpha proteobacterium HIMB59
9 reactions and 9 genes.
The model assigns no subsystems; reactions are grouped by the KEGG pathway of their KEGG reaction, so a group may be only a fragment of its pathway. Arrows are two-way because the pipeline did not curate directions.

1. ATP:(R)-glycerate 3-phosphotransferase (MNXR2756_i), EC 2.7.1.31
   H(+) + 3-phospho-D-glycerate + ADP <-> D-glycerate + ATP  (intracellular)
   Genes: HIMB59_00001200
   KEGG R01514

2. ATP:glycerone phosphotransferase (MNXR1537_i), EC 2.7.1.29
   H(+) + ADP + glycerone phosphate <-> ATP + glycerone  (intracellular)
   Genes: HIMB59_00006970 or HIMB59_00006980
   KEGG R01011

3. Digalactosyl-diacylglycerol galactohydrolase (MNXR36039_i), EC 3.2.1.22
   3-[alpha-D-galactosyl-(1->6)-beta-D-galactosyl]-1,2-diacyl-sn-glycerol + H2O <-> D-galactopyranose + 1,2-diacyl-3-beta-D-galactosyl-sn-glycerol  (intracellular)
   Genes: HIMB59_00005490
   KEGG R04470

4. acyl-CoA:1-acyl-sn-glycerol-3-phosphate 2-O-acyltransferase (MNXR7806_i), EC 2.3.1.51
   a 1,2-diacylglycerol-3-phosphate + CoA <-> 1-acyl-sn-glycerol 3-phosphate + acyl-CoA  (intracellular)
   Genes: HIMB59_00007180
   KEGG R02241

5. acyl-CoA:sn-glycerol-3-phosphate 1-O-acyltransferase (MNXR6027_i), EC 2.3.1.15
   CoA + 1-acyl-sn-glycerol 3-phosphate <-> acyl-CoA + sn-glycerol 3-phosphate(2-)  (intracellular)
   Genes: HIMB59_00014020 or HIMB59_00014280
   KEGG R00851

6. ATP:glycerol 3-phosphotransferase (MNXR2771_i), EC 2.7.1.30
   H(+) + sn-glycerol 3-phosphate(2-) + ADP <-> ATP + alditol  (intracellular)
   Genes: HIMB59_00002600
   KEGG R00847

7. sn-glycerol-3-phosphate phosphohydrolase (MNXR2452_i), EC 3.1.3.21
   H2O + sn-glycerol 3-phosphate(2-) <-> alditol + phosphate  (intracellular)
   Genes: HIMB59_00002600
   KEGG R00841

8. ATP:1,2-diacylglycerol 3-phosphotransferase (MNXR1417_i), EC 2.7.1.107
   H(+) + a 1,2-diacylglycerol-3-phosphate + ADP <-> ATP + 1,2-diacyl-sn-glycerol  (intracellular)
   Genes: HIMB59_00004640
   KEGG R02240

9. 1,2-diacyl-sn-glycerol 3-phosphate phosphohydrolase (MNXR4097_i), EC 3.1.3.4, 3.1.3.81
   1,2-diacyl-sn-glycerol + phosphate <-> a 1,2-diacylglycerol-3-phosphate + H2O  (intracellular)
   Genes: HIMB59_00004640
   KEGG R02239